# Fatty acid metabolism - Pasteurellaceae bacterium NI1060
KEGG pathway pban01212
Organism: Pasteurellaceae bacterium NI1060 (Prokaryotes > Bacteria > other Gammaproteobacteria > unclassified Pasteurellaceae)
Projected from a reference pathway through KEGG orthologs, so not all of it need apply to this organism.
Only part of this genome's gene assignments is listed here.
Class: Pathway map

Fatty acid biosynthesis, elongation (module M00083, complete in this genome):
1) Acetyl-[acyl-carrier protein] + Malonyl-[acyl-carrier protein] => Acetoacetyl-[acp]. Acetyl-[acyl-carrier protein] + Malonyl-[acyl-carrier protein] <=> Acetoacetyl-[acp] + CO2 + Acyl-carrier protein (R04355, EC 2.3.1.179). Catalysed by 3-oxoacyl-[acyl-carrier-protein] synthase II: AC062_0869.
2) Acetoacetyl-[acp] => (3R)-3-Hydroxybutanoyl-[acyl-carrier protein]. Reaction R04533.
3) (3R)-3-Hydroxybutanoyl-[acyl-carrier protein] => But-2-enoyl-[acyl-carrier protein]. (3R)-3-Hydroxybutanoyl-[acyl-carrier protein] <=> But-2-enoyl-[acyl-carrier protein] + H2O (R04428, EC 4.2.1.59). Catalysed by 3-hydroxyacyl-[acyl-carrier protein] dehydratase / trans-2-decenoyl-[acyl-carrier protein] isomerase: AC062_2127; 3-hydroxyacyl-[acyl-carrier-protein] dehydratase: AC062_0689.
4) But-2-enoyl-[acyl-carrier protein] => Butyryl-[acp]. Butyryl-[acp] + NAD+ <=> But-2-enoyl-[acyl-carrier protein] + NADH + H+ (R04429, EC 1.3.1.9). Catalysed by enoyl-[acyl-carrier protein] reductase I: AC062_0150. Alternatively: Butyryl-[acp] + NADP+ <=> But-2-enoyl-[acyl-carrier protein] + NADPH + H+ (R04430, EC 1.3.1.10). Catalysed by enoyl-[acyl-carrier protein] reductase I: AC062_0150.
5) Butyryl-[acp] + Malonyl-[acyl-carrier protein] => 3-Oxohexanoyl-[acp]. Butyryl-[acp] + Malonyl-[acyl-carrier protein] <=> 3-Oxohexanoyl-[acp] + CO2 + Acyl-carrier protein (R04952, EC 2.3.1.179). Catalysed by 3-oxoacyl-[acyl-carrier-protein] synthase II: AC062_0869.
6) 3-Oxohexanoyl-[acp] => (3R)-3-Hydroxyhexanoyl-[acyl-carrier protein]. Reaction R04953.
7) (3R)-3-Hydroxyhexanoyl-[acyl-carrier protein] => trans-Hex-2-enoyl-[acp]. (3R)-3-Hydroxyhexanoyl-[acyl-carrier protein] <=> trans-Hex-2-enoyl-[acp] + H2O (R04954, EC 4.2.1.59). Catalysed by 3-hydroxyacyl-[acyl-carrier protein] dehydratase / trans-2-decenoyl-[acyl-carrier protein] isomerase: AC062_2127; 3-hydroxyacyl-[acyl-carrier-protein] dehydratase: AC062_0689.
8) trans-Hex-2-enoyl-[acp] => Hexanoyl-[acp]. Hexanoyl-[acp] + NAD+ <=> trans-Hex-2-enoyl-[acp] + NADH + H+ (R04955, EC 1.3.1.9). Catalysed by enoyl-[acyl-carrier protein] reductase I: AC062_0150. Alternatively: Hexanoyl-[acp] + NADP+ <=> trans-Hex-2-enoyl-[acp] + NADPH + H+ (R04956, EC 1.3.1.10). Catalysed by enoyl-[acyl-carrier protein] reductase I: AC062_0150.
9) Hexanoyl-[acp] + Malonyl-[acyl-carrier protein] => 3-Oxooctanoyl-[acp]. Hexanoyl-[acp] + Malonyl-[acyl-carrier protein] <=> 3-Oxooctanoyl-[acp] + CO2 + Acyl-carrier protein (R04957, EC 2.3.1.179). Catalysed by 3-oxoacyl-[acyl-carrier-protein] synthase II: AC062_0869.
10) 3-Oxooctanoyl-[acp] => (3R)-3-Hydroxyoctanoyl-[acyl-carrier protein]. Reaction R04536.
11) (3R)-3-Hydroxyoctanoyl-[acyl-carrier protein] => trans-Oct-2-enoyl-[acp]. (3R)-3-Hydroxyoctanoyl-[acyl-carrier protein] <=> trans-Oct-2-enoyl-[acp] + H2O (R04537, EC 4.2.1.59). Catalysed by 3-hydroxyacyl-[acyl-carrier protein] dehydratase / trans-2-decenoyl-[acyl-carrier protein] isomerase: AC062_2127; 3-hydroxyacyl-[acyl-carrier-protein] dehydratase: AC062_0689.
12) trans-Oct-2-enoyl-[acp] => Octanoyl-[acp]. Octanoyl-[acp] + NAD+ <=> trans-Oct-2-enoyl-[acp] + NADH + H+ (R04958, EC 1.3.1.9). Catalysed by enoyl-[acyl-carrier protein] reductase I: AC062_0150. Alternatively: Octanoyl-[acp] + NADP+ <=> trans-Oct-2-enoyl-[acp] + NADPH + H+ (R04959, EC 1.3.1.10). Catalysed by enoyl-[acyl-carrier protein] reductase I: AC062_0150.
13) Octanoyl-[acp] + Malonyl-[acyl-carrier protein] => 3-Oxodecanoyl-[acp]. Octanoyl-[acp] + Malonyl-[acyl-carrier protein] <=> 3-Oxodecanoyl-[acp] + CO2 + Acyl-carrier protein (R04960, EC 2.3.1.179). Catalysed by 3-oxoacyl-[acyl-carrier-protein] synthase II: AC062_0869.
14) 3-Oxodecanoyl-[acp] => (3R)-3-Hydroxydecanoyl-[acyl-carrier protein]. Reaction R04534.
15) (3R)-3-Hydroxydecanoyl-[acyl-carrier protein] => trans-Dec-2-enoyl-[acp]. (3R)-3-Hydroxydecanoyl-[acyl-carrier protein] <=> trans-Dec-2-enoyl-[acp] + H2O (R04535, EC 4.2.1.59). Catalysed by 3-hydroxyacyl-[acyl-carrier protein] dehydratase / trans-2-decenoyl-[acyl-carrier protein] isomerase: AC062_2127; 3-hydroxyacyl-[acyl-carrier-protein] dehydratase: AC062_0689.
16) trans-Dec-2-enoyl-[acp] => Decanoyl-[acp]. Decanoyl-[acp] + NAD+ <=> trans-Dec-2-enoyl-[acp] + NADH + H+ (R04961, EC 1.3.1.9). Catalysed by enoyl-[acyl-carrier protein] reductase I: AC062_0150. Alternatively: Decanoyl-[acp] + NADP+ <=> trans-Dec-2-enoyl-[acp] + NADPH + H+ (R04962, EC 1.3.1.10). Catalysed by enoyl-[acyl-carrier protein] reductase I: AC062_0150.
17) Decanoyl-[acp] + Malonyl-[acyl-carrier protein] => 3-Oxododecanoyl-[acp]. Decanoyl-[acp] + Malonyl-[acyl-carrier protein] <=> 3-Oxododecanoyl-[acp] + CO2 + Acyl-carrier protein (R04963, EC 2.3.1.179). Catalysed by 3-oxoacyl-[acyl-carrier-protein] synthase II: AC062_0869.
18) 3-Oxododecanoyl-[acp] => (3R)-3-Hydroxydodecanoyl-[acyl-carrier protein]. Reaction R04964.
19) (3R)-3-Hydroxydodecanoyl-[acyl-carrier protein] => trans-Dodec-2-enoyl-[acp]. (3R)-3-Hydroxydodecanoyl-[acyl-carrier protein] <=> trans-Dodec-2-enoyl-[acp] + H2O (R04965, EC 4.2.1.59). Catalysed by 3-hydroxyacyl-[acyl-carrier protein] dehydratase / trans-2-decenoyl-[acyl-carrier protein] isomerase: AC062_2127; 3-hydroxyacyl-[acyl-carrier-protein] dehydratase: AC062_0689.
20) trans-Dodec-2-enoyl-[acp] => Dodecanoyl-[acyl-carrier protein]. Dodecanoyl-[acyl-carrier protein] + NAD+ <=> trans-Dodec-2-enoyl-[acp] + NADH + H+ (R04724, EC 1.3.1.9). Catalysed by enoyl-[acyl-carrier protein] reductase I: AC062_0150. Alternatively: Dodecanoyl-[acyl-carrier protein] + NADP+ <=> trans-Dodec-2-enoyl-[acp] + NADPH + H+ (R04725, EC 1.3.1.10). Catalysed by enoyl-[acyl-carrier protein] reductase I: AC062_0150.
21) Dodecanoyl-[acyl-carrier protein] + Malonyl-[acyl-carrier protein] => 3-Oxotetradecanoyl-[acp]. Dodecanoyl-[acyl-carrier protein] + Malonyl-[acyl-carrier protein] <=> 3-Oxotetradecanoyl-[acp] + CO2 + Acyl-carrier protein (R04726, EC 2.3.1.179). Catalysed by 3-oxoacyl-[acyl-carrier-protein] synthase II: AC062_0869.
22) 3-Oxotetradecanoyl-[acp] => (3R)-3-Hydroxytetradecanoyl-[acyl-carrier protein]. Reaction R04566.
23) (3R)-3-Hydroxytetradecanoyl-[acyl-carrier protein] => trans-Tetradec-2-enoyl-[acp]. (3R)-3-Hydroxytetradecanoyl-[acyl-carrier protein] <=> trans-Tetradec-2-enoyl-[acp] + H2O (R04568, EC 4.2.1.59). Catalysed by 3-hydroxyacyl-[acyl-carrier protein] dehydratase / trans-2-decenoyl-[acyl-carrier protein] isomerase: AC062_2127; 3-hydroxyacyl-[acyl-carrier-protein] dehydratase: AC062_0689.
24) trans-Tetradec-2-enoyl-[acp] => Tetradecanoyl-[acp]. Tetradecanoyl-[acp] + NAD+ <=> trans-Tetradec-2-enoyl-[acp] + NADH + H+ (R04966, EC 1.3.1.9). Catalysed by enoyl-[acyl-carrier protein] reductase I: AC062_0150. Alternatively: Tetradecanoyl-[acp] + NADP+ <=> trans-Tetradec-2-enoyl-[acp] + NADPH + H+ (R04967, EC 1.3.1.10). Catalysed by enoyl-[acyl-carrier protein] reductase I: AC062_0150.
25) Tetradecanoyl-[acp] + Malonyl-[acyl-carrier protein] => 3-Oxohexadecanoyl-[acp]. Tetradecanoyl-[acp] + Malonyl-[acyl-carrier protein] <=> 3-Oxohexadecanoyl-[acp] + CO2 + Acyl-carrier protein (R04968, EC 2.3.1.179). Catalysed by 3-oxoacyl-[acyl-carrier-protein] synthase II: AC062_0869.
26) 3-Oxohexadecanoyl-[acp] => (3R)-3-Hydroxypalmitoyl-[acyl-carrier protein]. Reaction R04543.
27) (3R)-3-Hydroxypalmitoyl-[acyl-carrier protein] => trans-Hexadec-2-enoyl-[acp]. (3R)-3-Hydroxypalmitoyl-[acyl-carrier protein] <=> trans-Hexadec-2-enoyl-[acp] + H2O (R04544, EC 4.2.1.59). Catalysed by 3-hydroxyacyl-[acyl-carrier protein] dehydratase / trans-2-decenoyl-[acyl-carrier protein] isomerase: AC062_2127; 3-hydroxyacyl-[acyl-carrier-protein] dehydratase: AC062_0689.
28) trans-Hexadec-2-enoyl-[acp] => Hexadecanoyl-[acp]. Hexadecanoyl-[acp] + NAD+ <=> trans-Hexadec-2-enoyl-[acp] + NADH + H+ (R04969, EC 1.3.1.9). Catalysed by enoyl-[acyl-carrier protein] reductase I: AC062_0150. Alternatively: Hexadecanoyl-[acp] + NADP+ <=> trans-Hexadec-2-enoyl-[acp] + NADPH + H+ (R04970, EC 1.3.1.10). Catalysed by enoyl-[acyl-carrier protein] reductase I: AC062_0150.

Further reactions:
3-Oxohexanoyl-CoA <=> Butanoyl-CoA + Acetyl-CoA. Acetyl-CoA + Butanoyl-CoA <=> CoA + 3-Oxohexanoyl-CoA (R01177, EC 2.3.1.9). Catalysed by acetyl-CoA C-acetyltransferase: AC062_1423.
Acetoacetyl-CoA <=> Acetyl-CoA. 2 Acetyl-CoA <=> CoA + Acetoacetyl-CoA (R00238, EC 2.3.1.9). Catalysed by acetyl-CoA C-acetyltransferase: AC062_1423.
Acetyl-CoA => Malonyl-CoA. ATP + Acetyl-CoA + HCO3- <=> ADP + Orthophosphate + Malonyl-CoA (R00742, EC 6.4.1.2). Catalysed by acetyl-CoA carboxylase, biotin carboxylase subunit: AC062_0604; acetyl-CoA carboxylase carboxyl transferase subunit beta: AC062_0027; acetyl-CoA carboxylase biotin carboxyl carrier protein: AC062_0605.
Malonyl-CoA => Malonyl-[acyl-carrier protein]. Malonyl-CoA + Acyl-carrier protein <=> CoA + Malonyl-[acyl-carrier protein] (R01626, EC 2.3.1.39). Catalysed by [acyl-carrier-protein] S-malonyltransferase: AC062_1667.
Hexadecanoyl-[acp] => 3-Oxostearoyl-[acp]. Hexadecanoyl-[acp] + Malonyl-[acyl-carrier protein] <=> 3-Oxostearoyl-[acp] + Acyl-carrier protein + CO2 (R07762, EC 2.3.1.179). Catalysed by 3-oxoacyl-[acyl-carrier-protein] synthase II: AC062_0869.
(3R)-3-Hydroxyoctadecanoyl-[acyl-carrier protein] => (2E)-Octadecenoyl-[acp]. (3R)-3-Hydroxyoctadecanoyl-[acyl-carrier protein] <=> (2E)-Octadecenoyl-[acp] + H2O (R07764, EC 2.3.1.-, 4.2.1.-). Catalysed by 3-hydroxyacyl-[acyl-carrier-protein] dehydratase: AC062_0689.
(2E)-Octadecenoyl-[acp] => Octadecanoyl-[acyl-carrier protein]. (2E)-Octadecenoyl-[acp] + NADH + H+ <=> Octadecanoyl-[acyl-carrier protein] + NAD+ (R07765, EC 1.3.1.9). Catalysed by enoyl-[acyl-carrier protein] reductase I: AC062_0150.

Modules complete in this genome:
Fatty acid biosynthesis, elongation (M00083)
